One subsystem of AGORA2 Pseudomonas mendocina DLHK, a genome-scale metabolic model of Pseudomonas mendocina DLHK, version 2.01: 8 reactions and 12 genes.
Reactions are grouped by the subsystem they have in other AGORA2 strains.

1. (5-Glutamyl)-peptide:amino-acid 5-glutamyltransferase, EC 2.3.2.2
   L-3-Cyanoalanine + L-glutamate + H+ <=> gamma-Glutamyl-beta-cyanoalanine + H2O  (cytoplasm)
   Genes: A471_RS11315 or A471_RS20930
   MetaNetX MNXR74185

2. (5-Glutamyl)-peptide:amino-acid 5-glutamyltransferase, EC 2.3.2.2
   L-3-Cyanoalanine + L-glutamate + 2 H+ => gamma-Glutamyl-3-aminopropiononitrile + CO2 + H2O  (cytoplasm)
   Genes: A471_RS11315 or A471_RS20930
   MetaNetX MNXR79647

3. Alanyl Aminopeptidase (Cys-Gly), EC 3.4.11.1, 3.4.11.2, 3.4.11.23, 3.4.13.-, 3.4.13.18
   L-cysteinylglycine + H2O => L-cysteine + Glycine  (cytoplasm)
   Genes: A471_RS04260 or A471_RS11635 or A471_RS17465 or A471_RS12220
   Rhea 28786; KEGG R00899; MetaNetX MNXR95828

4. Gamma-Glutamylcysteine Synthetase, EC 6.3.2.2
   ATP + L-cysteine + L-glutamate => ADP + gamma-L-Glutamyl-L-cysteine + H+ + phosphate  (cytoplasm)
   Genes: A471_RS19410
   Rhea 13288; KEGG R00894; MetaNetX MNXR100074

5. Glutathione Synthetase, EC 6.3.2.3
   ATP + gamma-L-Glutamyl-L-cysteine + Glycine => ADP + Reduced glutathione + H+ + phosphate  (cytoplasm)
   Genes: A471_RS19185
   Rhea 13560; KEGG R00497; MetaNetX MNXR100450

6. Glutathione Peroxidase, EC 1.11.1.9
   2 Reduced glutathione + Hydrogen peroxide => Oxidized glutathione + 2 H2O  (cytoplasm)
   Genes: A471_RS12665 or A471_RS13175 or A471_RS02085
   MetaNetX MNXR2828

7. glutathione disulfide reductase, EC 1.8.1.7
   2 Reduced glutathione + NADP+ <=> Oxidized glutathione + H+ + NADPH  (cytoplasm)
   Genes: A471_RS13835
   MetaNetX MNXR2826

8. Gamma-glutamyltransferase, EC 2.3.2.2
   L-cysteinylglycine + L-glutamate => Reduced glutathione + H2O  (cytoplasm)
   Genes: A471_RS11315 or A471_RS20930
   MetaNetX MNXR31648

Genes: A471_RS11315, A471_RS20930, A471_RS04260, A471_RS11635, A471_RS17465, A471_RS12220, A471_RS19410, A471_RS12665, A471_RS13175, A471_RS02085, A471_RS13835, A471_RS19185

Subsystem: Glutathione metabolism